Nitrogen metabolism in Ruminococcus sp. JC304
Subsystem of 1095771.0 (lanl/friendlyNets), a genome-scale metabolic model of Ruminococcus sp. JC304. It holds 3 reactions and 2 genes.
The model file names no subsystems; reactions are grouped by the subsystem or pathway that their identifiers have in BiGG, VMH, KEGG or MetaCyc, so a group may be only a fragment of its pathway.

reaction | equation | compartment | EC | gene rule | PMID
carbonate hydro-lyase (carbon-dioxide-forming) | H+ + H2CO3 <=> H2O + CO2 | cytosol | 4.2.1.1 | MCR5729074.1 | -
reduced ferredoxin:dinitrogen oxidoreductase (ATP-hydrolysing) | N2 + 16 H2O + 16 ATP + 8 Reducedferredoxin => H2 + 16 ADP + 16 Phosphate + 2 NH3 + 6 H+ + 8 Oxidizedferredoxin | cytosol | 1.18.6.1 | MCR5731312.1 | -
carbamate hydro-lyase | Carbamate + 2 H+ => CO2 + NH3 | cytosol | 3.5.1.110, 4.2.1.104 | - | -